Fatty acid oxidation in Homo sapiens
Subsystem of iBM3063 (saranicolesousa/S4WC), a genome-scale metabolic model of Homo sapiens. It holds 10 reactions and 5 genes.
The model file names no subsystems; reactions are grouped by the subsystem or pathway that their identifiers have in BiGG, VMH, KEGG or MetaCyc, so a group may be only a fragment of its pathway.

- H2O + hexanoyl-CoA → CoA + 5 H+ + hexanoate in the peroxisome. peroxisomal acyl-CoA thioesterase (6:0) (EC 3.1.2.2), encoded by HMX1. PMID 16490786. model.S(608,927) curated (PR #222);Added from model Yeast8.4.2, from metaDraft
- oxygen + butanoyl-CoA → hydrogen peroxide + but-2-enoyl-CoA in the peroxisome. acyl-CoA oxidase (butanoyl-CoA) (EC 1.3.3.6), encoded by CCIN. PMID 12697341. MetaNetX ID curated (PR #220);Added from model Yeast8.4.2, from metaDraft
- oxygen + hexanoyl-CoA → hydrogen peroxide + trans-hex-2-enoyl-CoA in the peroxisome. acyl-CoA oxidase (hexanoyl-CoA) (EC 1.3.3.6), encoded by CCIN. PMID 12697341. MetaNetX ID curated (PR #220);Added from model Yeast8.4.2, from metaDraft
- oxygen + tetracosanoyl-CoA → hydrogen peroxide + trans-tetracos-2-enoyl-CoA in the peroxisome. acyl-CoA oxidase (tetracosanoyl-CoA) (EC 1.3.3.6), encoded by CCIN. PMID 12697341. MetaNetX ID curated (PR #220);Added from model Yeast8.4.2, from metaDraft
- H2O + trans-octadec-2-enoyl-CoA → 3-hydroxyoctadecanoyl-CoA in the peroxisome. 2-enoyl-CoA hydratase (3-hydroxyoctadecanoyl-CoA) (EC 1.1.1.n12, 4.2.1.119), encoded by ATP5PF. PMID 12697341. Added from model Yeast8.4.2, from metaDraft
- 3-hydroxyoctadecanoyl-CoA + NAD → 3-oxooctadecanoyl-CoA + H+ + NADH in the peroxisome. 3-hydroxyacyl-CoA dehydrogenase (3-oxooctadecanoyl-CoA) (EC 1.1.1.n12, 4.2.1.119), encoded by ATP5PF. PMID 12697341. Added from model Yeast8.4.2, from metaDraft
- CoA + 3-oxoicosanoyl-CoA → acetyl-CoA + stearoyl-CoA in the peroxisome. acetyl-CoA C-acyltransferase (stearoyl-CoA) (EC 2.3.1.16), encoded by GART. PMID 12697341. Added from model Yeast8.4.2, from metaDraft
- CoA + 3-oxodocosanoyl-CoA → acetyl-CoA + icosanoyl-CoA in the peroxisome. acetyl-CoA C-acyltransferase (icosanoyl-CoA) (EC 2.3.1.16), encoded by GART. PMID 12697341. Added from model Yeast8.4.2, from metaDraft
- CoA + 3-oxotetracosanoyl-CoA → acetyl-CoA + docosanoyl-CoA in the peroxisome. acetyl-CoA C-acyltransferase (docosanoyl-CoA) (EC 2.3.1.16), encoded by GART. PMID 12697341. Added from model Yeast8.4.2, from metaDraft
- trans-dodec-3-enoyl-CoA → 4 H+ + trans-dodec-2-enoyl-CoA in the peroxisome. delta3,delta2-enoyl-CoA isomerase (trans-dodec-3-enoyl-CoA) (EC 5.3.3.8), encoded by ITPK1. PMID 12697341. model.S(608,991) curated (PR #222);Added from model Yeast8.4.2, from metaDraft

Genes: HMX1, CCIN, ATP5PF, GART, ITPK1